pyrimidine ribonucleosides salvage II in an organism or community that the file does not name
Subsystem of SRR22360822_bin.19 (ParkinsonLab/Chicken_microbiome), a genome-scale metabolic model of an organism or community that the file does not name. It holds 3 reactions.

1. Cytidine aminohydrolase (rxn01368_c0), EC 3.5.4.5, 3.5.4.14
   H2O + H+ + Cytidine → NH3 + Uridine  (cytosol)

2. Deoxycytidine aminohydrolase (rxn01800_c0), EC 3.5.4.5, 3.5.4.14
   H2O + H+ + Deoxycytidine → NH3 + Deoxyuridine  (cytosol)

3. 5'-deoxy-5-fluorocytidine aminohydrolase (rxn11749_c0), EC 3.5.4.5, 3.5.4.14
   H2O + H+ + 5'-Deoxy-5-fluorocytidine → NH3 + Doxifluridine  (cytosol)